AGORA2 Bacteroides intestinalis KLE1704: Ubiquinone and other terpenoid-quinone biosynthesis
Organism: Bacteroides intestinalis KLE1704
15 reactions and 2 genes.

reaction | equation | compartment | EC | gene rule | PMID
Chorismate pyruvate lyase | chorismate → 4-hydroxybenzoate + Pyruvate | cytosol | 4.1.3.40 | - | -
Hydroxybenzoate octaprenyltransferase | 4-hydroxybenzoate + all-trans-Octaprenyl diphosphate → 3-Octaprenyl-4-hydroxybenzoate + Diphosphate | cytosol | 2.5.1.39 | - | -
Octaprenyl-hydroxybenzoate decarboxylase | 3-Octaprenyl-4-hydroxybenzoate + H+ → 2-Octaprenylphenol + CO2 | cytosol | 4.1.1.- | - | -
2-Octaprenylphenol hydroxylase (anaerobic) | 2-Octaprenylphenol + 2 ATP + 3 H2O + NAD+ → 2-Octaprenyl-6-hydroxyphenol + 2 ADP + 3 H+ + NADH + 2 phosphate | cytosol | - | - | -
2-octaprenyl-6-hydroxyphenol methylase | 2-Octaprenyl-6-hydroxyphenol + S-Adenosyl-L-methionine → 2-Octaprenyl-6-methoxyphenol + S-Adenosyl-L-homocysteine + H+ | cytosol | 2.1.1.222, 2.1.1.64 | Bacteroides_intestinalis_KLE1704__.RAST.CDS.2019 | -
2-octaprenyl-6-methoxyphenol hydroxylase (anaerobic) | 2-Octaprenyl-6-methoxyphenol + 2 ATP + 3 H2O + NAD+ → 2-Octaprenyl-6-methoxy-1,4-benzoquinol + 2 ADP + 3 H+ + NADH + 2 phosphate | cytosol | 1.14.13.- | - | -
2-Octaprenyl-6-methoxy-benzoquinol methylase | 2-Octaprenyl-6-methoxy-1,4-benzoquinol + S-Adenosyl-L-methionine → 2-Octaprenyl-3-methyl-6-methoxy- 1,4-benzoquinol + S-Adenosyl-L-homocysteine + H+ | cytosol | 2.1.1.201 | - | -
2-Octaprenyl-3-methyl-6-methoxy-1,4-benzoquinol hydroxylase (anaerobic) | 2-Octaprenyl-3-methyl-6-methoxy- 1,4-benzoquinol + 2 ATP + 3 H2O + NAD+ → 2-Octaprenyl-3-methyl-5-hydroxy-6-methoxy-1,4-benzoquinol + 2 ADP + 3 H+ + NADH + 2 phosphate | cytosol | 1.14.13.- | - | -
3-Dimethylubiquinonol 3-methyltransferase | 2-Octaprenyl-3-methyl-5-hydroxy-6-methoxy-1,4-benzoquinol + S-Adenosyl-L-methionine → S-Adenosyl-L-homocysteine + H+ + Ubiquinol-8 | cytosol | 2.1.1.64 | - | -
S-adenosylmethione:2-demthylmenaquinone methyltransferase (menaquinone 7), reversed | S-Adenosyl-L-homocysteine + H+ + Menaquinone 7 → 2-Demethylmenaquinone 7 + S-Adenosyl-L-methionine | cytosol | 2.1.1.163 | - | -
1,4-dihydroxy-2-naphthoate polyprenyltransferase | 2-Demethylmenaquinone 7 + CO2 + NADH + Diphosphate → 1,4-Dihydroxy-2-naphthoate + all-trans-Heptaprenyl diphosphate + NAD+ | cytosol | 2.5.1.74 | - | -
1,4-dihydroxy-2-naphthoate octaprenyltransferase | 1,4-Dihydroxy-2-naphthoate + H+ + all-trans-Octaprenyl diphosphate → 2-Demethylmenaquinol 8 + CO2 + Diphosphate | cytosol | 2.5.1.74 | - | -
S-adenosylmethione:2-demthylmenaquinole methyltransferase (menaquinone 8) | 2-Demethylmenaquinol 8 + S-Adenosyl-L-methionine → S-Adenosyl-L-homocysteine + H+ + Menaquinol 8 | cytosol | 2.1.1.163 | - | -
3-demethylubiquinone-9 3-o-methyltransferase | S-Adenosyl-L-methionine + 2-Octaprenyl-3-methyl-5-hydroxy-6-methoxy-1,4-benzoquinone ⇌ S-Adenosyl-L-homocysteine + Ubiquinone-8 | cytosol | 2.1.1.64 | Bacteroides_intestinalis_KLE1704__.RAST.CDS.2019 | -
2-succinyl-5-enolpyruvyl-6-hydroxy-3-cyclohexene-1-carboxylic-acid synthase | 2-Oxoglutarate + H+ + Isochorismate → 2-Succinyl-5-enolpyruvyl-6-hydroxy-3-cyclohexene-1-carboxylate + CO2 | cytosol | 2.2.1.9 | Bacteroides_intestinalis_KLE1704__.RAST.CDS.831 | -